Gut microbiome atlas model msp_0336: Butanoate metabolism
Organism: Bacteroides fluxus (metagenomic species pangenome msp_0336)
8 reactions.
The model file names no subsystems; reactions are grouped by the subsystem or pathway that their identifiers have in BiGG, VMH, KEGG or MetaCyc, so a group may be only a fragment of its pathway.

1. butyraldehyde:NAD+ oxidoreductase (CoA-acetylating) (rxn00869), EC 1.2.1.10, 1.2.1.57
   NAD + CoA + Butanal -> NADH + H+ + Butyryl-CoA  (cytosol)

2. Butanoyl-CoA:orthophosphate butanoyltransferase (rxn00871), EC 2.3.1.19
   Phosphate + H+ + Butyryl-CoA <-> CoA + Butanoylphosphate  (cytosol)

3. ATP:butyrate 1-phosphotransferase (rxn01236), EC 2.7.2.7
   ADP + Butanoylphosphate -> ATP + H+ + Butyrate  (cytosol)

4. 4-Hydroxybutanoate:NAD+ oxidoreductase (rxn01201), EC 1.1.1.61
   NADH + H+ + 4-Oxobutanoate -> NAD + 4-Hydroxybutanoate  (cytosol)

5. acetyl-CoA: 4-hydroxybutanoate CoA transferase (rxn03641), EC 2.8.3.-
   Acetyl-CoA + 4-Hydroxybutanoate <-> Acetate + 4-Hydroxybutyryl-CoA  (cytosol)

6. 4-hydroxybutyryl-CoA dehydratase (rxn03642), EC 4.2.1.120
   4-Hydroxybutyryl-CoA <-> H2O + 3-Butenoyl-CoA  (cytosol)

7. Vinylacetyl-CoA delta3-delta2-isomerase (rxn02171), EC 5.3.3.3
   3-Butenoyl-CoA <-> Crotonyl-CoA  (cytosol)

8. (S,S)-Butane-2,3-diol:NAD+ oxidoreductase (rxn01686), EC 1.1.1.76
   NADH + H+ + ACTN -> NAD + (S,S)-2,3-Butanediol  (cytosol)